Cardiolipin Biosynthesis CL(i-13:0/i-20:0/18:2(9Z,11Z)/a-15:0) (SMP0059504, PW060443)

Organism: Homo sapiens
Category: Disease

Reactions:
1. NADH + Dihydroxyacetone phosphate + Hydrogen Ion => NAD + Glycerol 3-phosphate; catalysed by Glycerol-3-phosphate dehydrogenase [NAD(+)], cytoplasmic (GPD1)
2. Isotridecanoyl-CoA + Glycerol 3-phosphate => Coenzyme A + LPA(i-13:0/0:0); catalysed by Glycerol-3-phosphate acyltransferase 1, mitochondrial (GPAM)
3. LPA(i-13:0/0:0) + Isoeicosanoyl-CoA => Coenzyme A + PA(i-13:0/i-20:0); catalysed by 1-acyl-sn-glycerol-3-phosphate acyltransferase epsilon (AGPAT5)
4. Cytidine triphosphate + PA(i-13:0/i-20:0) => CDP-DG(i-13:0/i-20:0) + Pyrophosphate; catalysed by Phosphatidate cytidylyltransferase 2 (CDS2); EC 2.7.7.41
5. CDP-DG(i-13:0/i-20:0) + Glycerol 3-phosphate => Cytidine monophosphate + PGP(i-13:0/i-20:0); catalysed by CDP-diacylglycerol--glycerol-3-phosphate 3-phosphatidyltransferase, mitochondrial (PGS1); EC 2.7.8.5
6. Water + PGP(i-13:0/i-20:0) => PG(i-13:0/i-20:0) + Phosphate; catalysed by Phosphatidylglycerophosphatase and protein-tyrosine phosphatase 1 (PTPMT1)
7. PG(i-13:0/i-20:0) + CDP-DG(18:2(9Z,11Z)/a-15:0) => Cytidine monophosphate + CL(i-13:0/i-20:0/18:2(9Z,11Z)/a-15:0); catalysed by Cardiolipin synthase (CRLS1)

Linked pathways:
Glycolysis via Dihydroxyacetone phosphate

Proteins:
Phosphatidate cytidylyltransferase 2 (CDS2, O95674); Cardiolipin synthase (CRLS1, Q9UJA2); CDP-diacylglycerol--glycerol-3-phosphate 3-phosphatidyltransferase, mitochondrial (PGS1, Q32NB8); Glycerol-3-phosphate acyltransferase 1, mitochondrial (GPAM, Q9HCL2); Glycerol-3-phosphate dehydrogenase [NAD(+)], cytoplasmic (GPD1, P21695); Phosphatidylglycerophosphatase and protein-tyrosine phosphatase 1 (PTPMT1, Q8WUK0); 1-acyl-sn-glycerol-3-phosphate acyltransferase epsilon (AGPAT5, Q9NUQ2)

Metabolites:
CDP-DG(18:2(9Z,11Z)/a-15:0); CDP-DG(i-13:0/i-20:0); CL(i-13:0/i-20:0/18:2(9Z,11Z)/a-15:0); Coenzyme A; Cytidine monophosphate; Cytidine triphosphate; Dihydroxyacetone phosphate; Glycerol 3-phosphate; Hydrogen Ion; Isoeicosanoyl-CoA; Isotridecanoyl-CoA; LPA(i-13:0/0:0); NAD; NADH; PA(i-13:0/i-20:0); PG(i-13:0/i-20:0); PGP(i-13:0/i-20:0); Phosphate; Pyrophosphate; Water

Description:
Cardiolipin (CL) is an important component of the inner mitochondrial membrane where it constitutes about 20% of the total lipid composition. It is essential for the optimal function of numerous enzymes that are involved in mitochondrial energy metabolism. (Wikipedia) Cardiolipin biosynthesis occurs mainly in the mitochondria, but there also exists an alternative synthesis route for CDP-diacylglycerol that takes place in the endoplasmic reticulum. This second route may supplement this pathway. All membrane-localized enzymes are coloured dark green in the image. First, dihydroxyacetone phosphate (or glycerone phosphate) from glycolysis is used by the cytosolic enzyme glycerol-3-phosphate dehydrogenase [NAD(+)] to synthesize sn-glycerol 3-phosphate. Second, the mitochondrial outer membrane enzyme glycerol-3-phosphate acyltransferase esterifies an acyl-group to the sn-1 position of sn-glycerol 3-phosphate to form 1-acyl-sn-glycerol 3-phosphate (lysophosphatidic acid or LPA). Third, the enzyme 1-acyl-sn-glycerol-3-phosphate acyltransferase converts LPA into phosphatidic acid (PA or 1,2-diacyl-sn-glycerol 3-phosphate) by esterifying an acyl-group to the sn-2 position of the glycerol backbone. PA is then transferred to the inner mitochondrial membrane to continue cardiolipin synthesis. Fourth, magnesium-dependent phosphatidate cytidylyltransferase catalyzes the conversion of PA into CDP-diacylglycerol. Fifth, CDP-diacylglycerol--glycerol-3-phosphate 3-phosphatidyltransferase synthesizes phosphatidylglycerophosphate (PGP). Sixth, phosphatidylglycerophosphatase and protein-tyrosine phosphatase dephosphorylates PGP to form phosphatidylglycerol (PG). Last, cardiolipin synthase catalyzes the synthesis of cardiolipin by transferring a phosphatidyl group from a second CDP-diacylglycerol to PG. It requires a divalent metal cation cofactor. Newly synthesized cardiolipins undergo remodeling, a process carried out by the enzyme tafazzin. A mutated tafazzin gene disrupts this post-synthetic remodeling and causes Barth syndrome (BTHS), an X-linked human disease (PMID: 16973164). BTHS patients seem to lack acyl specificity and consequently, many potential cardiolipin species can exist (PMID: 16226238).

References:
PMID 16678169, PMID 21173190, PMID 22409430, PMID 18238778, PMID 16460752, PMID 24549054, PMID 7772607, PMID 14702039, PMID 17974005